metaCycRxns (SysBioChalmers/RAVEN): adenine and adenosine salvage III
Organism: an organism or community that the file does not name
4 reactions.

1. Adenosine:orthophosphate ribosyltransferase (ADENPHOSPHOR-RXN), EC 2.4.2.1
   Adenosine + Phosphate <-> Adenine + Ribose 1-phosphate

2. inosine:orthophosphate ribosyltransferase (INOPHOSPHOR-RXN), EC 2.4.2.1
   Inosine + Phosphate <-> HYXN + Ribose 1-phosphate
   Evidence: PMID 11337031

3. IMP:pyrophosphate phosphoribosyltransferase (HYPOXANPRIBOSYLTRAN-RXN), EC 2.4.2.8
   HYXN + PRPP -> IMP + PPi

4. Adenosine aminohydrolase (ADENODEAMIN-RXN), EC 3.5.4.4
   Adenosine + H+ + H2O -> NH3 + Inosine